# Cardiolipin Biosynthesis CL(16:1(9Z)/18:1(11Z)/20:4(5Z,8Z,11Z,14Z)/18:1(11Z)) (SMP0093139, PW094160)

Organism: Rattus norvegicus
Category: Metabolic

## Summary
Cardiolipin (CL) is an important component of the inner mitochondrial membrane where it constitutes about 20% of the total lipid composition. It is essential for the optimal function of numerous enzymes that are involved in mitochondrial energy metabolism (Wikipedia). Cardiolipin biosynthesis occurs mainly in the mitochondria, but there also exists an alternative synthesis route for CDP-diacylglycerol that takes place in the endoplasmic reticulum. This second route may supplement this pathway. All membrane-localized enzymes are coloured dark green in the image. First, dihydroxyacetone phosphate (or glycerone phosphate) from glycolysis is used by the cytosolic enzyme glycerol-3-phosphate dehydrogenase [NAD(+)] to synthesize sn-glycerol 3-phosphate. Second, the mitochondrial outer membrane enzyme glycerol-3-phosphate acyltransferase esterifies an acyl-group to the sn-1 position of sn-glycerol 3-phosphate to form 1-acyl-sn-glycerol 3-phosphate (lysophosphatidic acid or LPA). Third, the enzyme 1-acyl-sn-glycerol-3-phosphate acyltransferase converts LPA into phosphatidic acid (PA or 1,2-diacyl-sn-glycerol 3-phosphate) by esterifying an acyl-group to the sn-2 position of the glycerol backbone. PA is then transferred to the inner mitochondrial membrane to continue cardiolipin synthesis. Fourth, magnesium-dependent phosphatidate cytidylyltransferase catalyzes the conversion of PA into CDP-diacylglycerol. Fifth, CDP-diacylglycerol--glycerol-3-phosphate 3-phosphatidyltransferase synthesizes phosphatidylglycerophosphate (PGP). Sixth, phosphatidylglycerophosphatase and protein-tyrosine phosphatase dephosphorylates PGP to form phosphatidylglycerol (PG). Last, cardiolipin synthase catalyzes the synthesis of cardiolipin by transferring a phosphatidyl group from a second CDP-diacylglycerol to PG. It requires a divalent metal cation cofactor.

## Proteins
Phosphatidate cytidylyltransferase (Cds2, G3V8W2); Phosphatidylglycerophosphatase and protein-tyrosine phosphatase 1 (Ptpmt1, G3V7B6); CDP-diacylglycerol--glycerol-3-phosphate 3-phosphatidyltransferase (Pgs1, D4A5W8); Cardiolipin synthase (CMP-forming) (Crls1, Q5U2V5); Glycerol-3-phosphate dehydrogenase [NAD(+)] (Gpd1l, D3ZAP9); Glycerol-3-phosphate acyltransferase 2, mitochondrial (Gpat2, D3ZI76); 1-acylglycerol-3-phosphate O-acyltransferase 1

## Metabolites
CDP-DG(16:1(9Z)/18:1(11Z)); CDP-DG(20:4(5Z,8Z,11Z,14Z)/18:1(11Z)); CL(16:1(9Z)/18:1(11Z)/20:4(5Z,8Z,11Z,14Z)/18:1(11Z)); Coenzyme A; Cytidine monophosphate; Cytidine triphosphate; Dihydroxyacetone phosphate; Glycerol 3-phosphate; Hydrogen Ion; LPA(16:1(9Z)/0:0); NAD; NADH; PA(16:1(9Z)/18:1(11Z)); PG(16:1(9Z)/18:1(11Z)); PGP(16:1(9Z)/18:1(11Z)); Palmitoleyl-CoA; Phosphate; Pyrophosphate; Water; cis-Vaccenoyl-CoA

## Steps
1. NADH + Dihydroxyacetone phosphate + Hydrogen Ion => NAD + Glycerol 3-phosphate; enzyme: Glycerol-3-phosphate dehydrogenase [NAD(+)], cytoplasmic (Gpd1l)
2. Palmitoleyl-CoA + Glycerol 3-phosphate => Coenzyme A + LPA(16:1(9Z)/0:0); enzyme: Glycerol-3-phosphate acyltransferase 2, mitochondrial (Gpat2)
3. LPA(16:1(9Z)/0:0) + cis-Vaccenoyl-CoA => Coenzyme A + PA(16:1(9Z)/18:1(11Z)); enzyme: 1-acylglycerol-3-phosphate O-acyltransferase 1
4. Transport: PA(16:1(9Z)/18:1(11Z)) [Mitochondrial Outer Membrane] => PA(16:1(9Z)/18:1(11Z)) [Mitochondrial Inner Membrane]
5. PA(16:1(9Z)/18:1(11Z)) + Cytidine triphosphate => CDP-DG(16:1(9Z)/18:1(11Z)) + Pyrophosphate; enzyme: Phosphatidate cytidylyltransferase (Cds2); EC 2.7.7.41
6. CDP-DG(16:1(9Z)/18:1(11Z)) + Glycerol 3-phosphate => Cytidine monophosphate + PGP(16:1(9Z)/18:1(11Z)); enzyme: CDP-diacylglycerol--glycerol-3-phosphate 3-phosphatidyltransferase (Pgs1); EC 2.7.8.5
7. Water + PGP(16:1(9Z)/18:1(11Z)) => PG(16:1(9Z)/18:1(11Z)) + Phosphate; enzyme: Phosphatidylglycerophosphatase and protein-tyrosine phosphatase 1 (Ptpmt1)
8. CDP-DG(20:4(5Z,8Z,11Z,14Z)/18:1(11Z)) + PG(16:1(9Z)/18:1(11Z)) => Cytidine monophosphate + CL(16:1(9Z)/18:1(11Z)/20:4(5Z,8Z,11Z,14Z)/18:1(11Z)); enzyme: Cardiolipin synthase (CMP-forming) (Crls1)

## Linked pathways
Glycolysis via Dihydroxyacetone phosphate